Pathway: Fatty acid metabolism - Thermobacillus composti
KEGG pathway tco01212
Organism: Thermobacillus composti (Prokaryotes > Bacteria > Bacilli > Thermobacillus)
Genes are placed on KEGG's reference pathway by orthology. The organism may not use every step.
Class: Pathway map

## Fatty acid biosynthesis, elongation (module M00083, complete in this genome)
1) Acetyl-[acyl-carrier protein] + Malonyl-[acyl-carrier protein] => Acetoacetyl-[acp]. Acetyl-[acyl-carrier protein] + Malonyl-[acyl-carrier protein] <=> Acetoacetyl-[acp] + CO2 + Acyl-carrier protein (R04355, EC 2.3.1.179). Catalysed by 3-oxoacyl-[acyl-carrier-protein] synthase II: Theco_2135.
2) Acetoacetyl-[acp] => (3R)-3-Hydroxybutanoyl-[acyl-carrier protein]. (3R)-3-Hydroxybutanoyl-[acyl-carrier protein] + NADP+ <=> Acetoacetyl-[acp] + NADPH + H+ (R04533, EC 1.1.1.100). Catalysed by 3-oxoacyl-[acyl-carrier protein] reductase: Theco_0869, Theco_2035, Theco_2137, Theco_2874, Theco_2918.
3) (3R)-3-Hydroxybutanoyl-[acyl-carrier protein] => But-2-enoyl-[acyl-carrier protein]. (3R)-3-Hydroxybutanoyl-[acyl-carrier protein] <=> But-2-enoyl-[acyl-carrier protein] + H2O (R04428, EC 4.2.1.59). Catalysed by 3-hydroxyacyl-[acyl-carrier-protein] dehydratase: Theco_3832.
4) But-2-enoyl-[acyl-carrier protein] => Butyryl-[acp]. Butyryl-[acp] + NAD+ <=> But-2-enoyl-[acyl-carrier protein] + NADH + H+ (R04429, EC 1.3.1.9). Catalysed by enoyl-[acyl-carrier protein] reductase I: Theco_3027. Alternatively: Butyryl-[acp] + NADP+ <=> But-2-enoyl-[acyl-carrier protein] + NADPH + H+ (R04430, EC 1.3.1.10). Catalysed by enoyl-[acyl-carrier protein] reductase I: Theco_3027.
5) Butyryl-[acp] + Malonyl-[acyl-carrier protein] => 3-Oxohexanoyl-[acp]. Butyryl-[acp] + Malonyl-[acyl-carrier protein] <=> 3-Oxohexanoyl-[acp] + CO2 + Acyl-carrier protein (R04952, EC 2.3.1.179). Catalysed by 3-oxoacyl-[acyl-carrier-protein] synthase II: Theco_2135.
6) 3-Oxohexanoyl-[acp] => (3R)-3-Hydroxyhexanoyl-[acyl-carrier protein]. (3R)-3-Hydroxyhexanoyl-[acyl-carrier protein] + NADP+ <=> 3-Oxohexanoyl-[acp] + NADPH + H+ (R04953, EC 1.1.1.100). Catalysed by 3-oxoacyl-[acyl-carrier protein] reductase: Theco_0869, Theco_2035, Theco_2137, Theco_2874, Theco_2918.
7) (3R)-3-Hydroxyhexanoyl-[acyl-carrier protein] => trans-Hex-2-enoyl-[acp]. (3R)-3-Hydroxyhexanoyl-[acyl-carrier protein] <=> trans-Hex-2-enoyl-[acp] + H2O (R04954, EC 4.2.1.59). Catalysed by 3-hydroxyacyl-[acyl-carrier-protein] dehydratase: Theco_3832.
8) trans-Hex-2-enoyl-[acp] => Hexanoyl-[acp]. Hexanoyl-[acp] + NAD+ <=> trans-Hex-2-enoyl-[acp] + NADH + H+ (R04955, EC 1.3.1.9). Catalysed by enoyl-[acyl-carrier protein] reductase I: Theco_3027. Alternatively: Hexanoyl-[acp] + NADP+ <=> trans-Hex-2-enoyl-[acp] + NADPH + H+ (R04956, EC 1.3.1.10). Catalysed by enoyl-[acyl-carrier protein] reductase I: Theco_3027.
9) Hexanoyl-[acp] + Malonyl-[acyl-carrier protein] => 3-Oxooctanoyl-[acp]. Hexanoyl-[acp] + Malonyl-[acyl-carrier protein] <=> 3-Oxooctanoyl-[acp] + CO2 + Acyl-carrier protein (R04957, EC 2.3.1.179). Catalysed by 3-oxoacyl-[acyl-carrier-protein] synthase II: Theco_2135.
10) 3-Oxooctanoyl-[acp] => (3R)-3-Hydroxyoctanoyl-[acyl-carrier protein]. (3R)-3-Hydroxyoctanoyl-[acyl-carrier protein] + NADP+ <=> 3-Oxooctanoyl-[acp] + NADPH + H+ (R04536, EC 1.1.1.100). Catalysed by 3-oxoacyl-[acyl-carrier protein] reductase: Theco_0869, Theco_2035, Theco_2137, Theco_2874, Theco_2918.
11) (3R)-3-Hydroxyoctanoyl-[acyl-carrier protein] => trans-Oct-2-enoyl-[acp]. (3R)-3-Hydroxyoctanoyl-[acyl-carrier protein] <=> trans-Oct-2-enoyl-[acp] + H2O (R04537, EC 4.2.1.59). Catalysed by 3-hydroxyacyl-[acyl-carrier-protein] dehydratase: Theco_3832.
12) trans-Oct-2-enoyl-[acp] => Octanoyl-[acp]. Octanoyl-[acp] + NAD+ <=> trans-Oct-2-enoyl-[acp] + NADH + H+ (R04958, EC 1.3.1.9). Catalysed by enoyl-[acyl-carrier protein] reductase I: Theco_3027. Alternatively: Octanoyl-[acp] + NADP+ <=> trans-Oct-2-enoyl-[acp] + NADPH + H+ (R04959, EC 1.3.1.10). Catalysed by enoyl-[acyl-carrier protein] reductase I: Theco_3027.
13) Octanoyl-[acp] + Malonyl-[acyl-carrier protein] => 3-Oxodecanoyl-[acp]. Octanoyl-[acp] + Malonyl-[acyl-carrier protein] <=> 3-Oxodecanoyl-[acp] + CO2 + Acyl-carrier protein (R04960, EC 2.3.1.179). Catalysed by 3-oxoacyl-[acyl-carrier-protein] synthase II: Theco_2135.
14) 3-Oxodecanoyl-[acp] => (3R)-3-Hydroxydecanoyl-[acyl-carrier protein]. (3R)-3-Hydroxydecanoyl-[acyl-carrier protein] + NADP+ <=> 3-Oxodecanoyl-[acp] + NADPH (R04534, EC 1.1.1.100). Catalysed by 3-oxoacyl-[acyl-carrier protein] reductase: Theco_0869, Theco_2035, Theco_2137, Theco_2874, Theco_2918.
15) (3R)-3-Hydroxydecanoyl-[acyl-carrier protein] => trans-Dec-2-enoyl-[acp]. (3R)-3-Hydroxydecanoyl-[acyl-carrier protein] <=> trans-Dec-2-enoyl-[acp] + H2O (R04535, EC 4.2.1.59). Catalysed by 3-hydroxyacyl-[acyl-carrier-protein] dehydratase: Theco_3832.
16) trans-Dec-2-enoyl-[acp] => Decanoyl-[acp]. Decanoyl-[acp] + NAD+ <=> trans-Dec-2-enoyl-[acp] + NADH + H+ (R04961, EC 1.3.1.9). Catalysed by enoyl-[acyl-carrier protein] reductase I: Theco_3027. Alternatively: Decanoyl-[acp] + NADP+ <=> trans-Dec-2-enoyl-[acp] + NADPH + H+ (R04962, EC 1.3.1.10). Catalysed by enoyl-[acyl-carrier protein] reductase I: Theco_3027.
17) Decanoyl-[acp] + Malonyl-[acyl-carrier protein] => 3-Oxododecanoyl-[acp]. Decanoyl-[acp] + Malonyl-[acyl-carrier protein] <=> 3-Oxododecanoyl-[acp] + CO2 + Acyl-carrier protein (R04963, EC 2.3.1.179). Catalysed by 3-oxoacyl-[acyl-carrier-protein] synthase II: Theco_2135.
18) 3-Oxododecanoyl-[acp] => (3R)-3-Hydroxydodecanoyl-[acyl-carrier protein]. (3R)-3-Hydroxydodecanoyl-[acyl-carrier protein] + NADP+ <=> 3-Oxododecanoyl-[acp] + NADPH + H+ (R04964, EC 1.1.1.100). Catalysed by 3-oxoacyl-[acyl-carrier protein] reductase: Theco_0869, Theco_2035, Theco_2137, Theco_2874, Theco_2918.
19) (3R)-3-Hydroxydodecanoyl-[acyl-carrier protein] => trans-Dodec-2-enoyl-[acp]. (3R)-3-Hydroxydodecanoyl-[acyl-carrier protein] <=> trans-Dodec-2-enoyl-[acp] + H2O (R04965, EC 4.2.1.59). Catalysed by 3-hydroxyacyl-[acyl-carrier-protein] dehydratase: Theco_3832.
20) trans-Dodec-2-enoyl-[acp] => Dodecanoyl-[acyl-carrier protein]. Dodecanoyl-[acyl-carrier protein] + NAD+ <=> trans-Dodec-2-enoyl-[acp] + NADH + H+ (R04724, EC 1.3.1.9). Catalysed by enoyl-[acyl-carrier protein] reductase I: Theco_3027. Alternatively: Dodecanoyl-[acyl-carrier protein] + NADP+ <=> trans-Dodec-2-enoyl-[acp] + NADPH + H+ (R04725, EC 1.3.1.10). Catalysed by enoyl-[acyl-carrier protein] reductase I: Theco_3027.
21) Dodecanoyl-[acyl-carrier protein] + Malonyl-[acyl-carrier protein] => 3-Oxotetradecanoyl-[acp]. Dodecanoyl-[acyl-carrier protein] + Malonyl-[acyl-carrier protein] <=> 3-Oxotetradecanoyl-[acp] + CO2 + Acyl-carrier protein (R04726, EC 2.3.1.179). Catalysed by 3-oxoacyl-[acyl-carrier-protein] synthase II: Theco_2135.
22) 3-Oxotetradecanoyl-[acp] => (3R)-3-Hydroxytetradecanoyl-[acyl-carrier protein]. (3R)-3-Hydroxytetradecanoyl-[acyl-carrier protein] + NADP+ <=> 3-Oxotetradecanoyl-[acp] + NADPH + H+ (R04566, EC 1.1.1.100). Catalysed by 3-oxoacyl-[acyl-carrier protein] reductase: Theco_0869, Theco_2035, Theco_2137, Theco_2874, Theco_2918.
23) (3R)-3-Hydroxytetradecanoyl-[acyl-carrier protein] => trans-Tetradec-2-enoyl-[acp]. (3R)-3-Hydroxytetradecanoyl-[acyl-carrier protein] <=> trans-Tetradec-2-enoyl-[acp] + H2O (R04568, EC 4.2.1.59). Catalysed by 3-hydroxyacyl-[acyl-carrier-protein] dehydratase: Theco_3832.
24) trans-Tetradec-2-enoyl-[acp] => Tetradecanoyl-[acp]. Tetradecanoyl-[acp] + NAD+ <=> trans-Tetradec-2-enoyl-[acp] + NADH + H+ (R04966, EC 1.3.1.9). Catalysed by enoyl-[acyl-carrier protein] reductase I: Theco_3027. Alternatively: Tetradecanoyl-[acp] + NADP+ <=> trans-Tetradec-2-enoyl-[acp] + NADPH + H+ (R04967, EC 1.3.1.10). Catalysed by enoyl-[acyl-carrier protein] reductase I: Theco_3027.
25) Tetradecanoyl-[acp] + Malonyl-[acyl-carrier protein] => 3-Oxohexadecanoyl-[acp]. Tetradecanoyl-[acp] + Malonyl-[acyl-carrier protein] <=> 3-Oxohexadecanoyl-[acp] + CO2 + Acyl-carrier protein (R04968, EC 2.3.1.179). Catalysed by 3-oxoacyl-[acyl-carrier-protein] synthase II: Theco_2135.
26) 3-Oxohexadecanoyl-[acp] => (3R)-3-Hydroxypalmitoyl-[acyl-carrier protein]. (3R)-3-Hydroxypalmitoyl-[acyl-carrier protein] + NADP+ <=> 3-Oxohexadecanoyl-[acp] + NADPH + H+ (R04543, EC 1.1.1.100). Catalysed by 3-oxoacyl-[acyl-carrier protein] reductase: Theco_0869, Theco_2035, Theco_2137, Theco_2874, Theco_2918.
27) (3R)-3-Hydroxypalmitoyl-[acyl-carrier protein] => trans-Hexadec-2-enoyl-[acp]. (3R)-3-Hydroxypalmitoyl-[acyl-carrier protein] <=> trans-Hexadec-2-enoyl-[acp] + H2O (R04544, EC 4.2.1.59). Catalysed by 3-hydroxyacyl-[acyl-carrier-protein] dehydratase: Theco_3832.
28) trans-Hexadec-2-enoyl-[acp] => Hexadecanoyl-[acp]. Hexadecanoyl-[acp] + NAD+ <=> trans-Hexadec-2-enoyl-[acp] + NADH + H+ (R04969, EC 1.3.1.9). Catalysed by enoyl-[acyl-carrier protein] reductase I: Theco_3027. Alternatively: Hexadecanoyl-[acp] + NADP+ <=> trans-Hexadec-2-enoyl-[acp] + NADPH + H+ (R04970, EC 1.3.1.10). Catalysed by enoyl-[acyl-carrier protein] reductase I: Theco_3027.

## Fatty acid biosynthesis, initiation (module M00082, complete in this genome)
1) Acetyl-CoA => Malonyl-CoA. ATP + Acetyl-CoA + HCO3- <=> ADP + Orthophosphate + Malonyl-CoA (R00742, EC 6.4.1.2). Catalysed by acetyl-CoA carboxylase, biotin carboxylase subunit: Theco_1977; acetyl-CoA carboxylase carboxyl transferase subunit alpha: Theco_2617; acetyl-CoA carboxylase carboxyl transferase subunit beta: Theco_2618; acetyl-CoA carboxylase biotin carboxyl carrier protein: Theco_1978.
2) Malonyl-CoA => Malonyl-[acyl-carrier protein]. Malonyl-CoA + Acyl-carrier protein <=> CoA + Malonyl-[acyl-carrier protein] (R01626, EC 2.3.1.39). Catalysed by [acyl-carrier-protein] S-malonyltransferase: Theco_2138.
3) From the substrate of step 1: Acetyl-CoA => Acetyl-[acyl-carrier protein]. Reaction R01624. No gene is listed for this step.
4) Acetyl-[acyl-carrier protein] + Malonyl-[acyl-carrier protein] => Acetoacetyl-[acp]. Reaction R04355 (Theco_2135), as in step 1 of module M00083.
- Alternative to steps 3-4: Acetyl-CoA + Malonyl-[acyl-carrier protein] => Acetoacetyl-[acp]. Acetyl-CoA + Malonyl-[acyl-carrier protein] <=> Acetoacetyl-[acp] + CoA + CO2 (R10707, EC 2.3.1.180). Catalysed by 3-oxoacyl-[acyl-carrier-protein] synthase III: Theco_1166, Theco_2139.

## Further reactions
- 3-Oxohexanoyl-CoA <=> Butanoyl-CoA + Acetyl-CoA. Acetyl-CoA + Butanoyl-CoA <=> CoA + 3-Oxohexanoyl-CoA (R01177, EC 2.3.1.9). Catalysed by acetyl-CoA C-acetyltransferase: Theco_0414.
- Acetoacetyl-CoA <=> Acetyl-CoA. 2 Acetyl-CoA <=> CoA + Acetoacetyl-CoA (R00238, EC 2.3.1.9). Catalysed by acetyl-CoA C-acetyltransferase: Theco_0414.
- Hexadecanoyl-[acp] => 3-Oxostearoyl-[acp]. Hexadecanoyl-[acp] + Malonyl-[acyl-carrier protein] <=> 3-Oxostearoyl-[acp] + Acyl-carrier protein + CO2 (R07762, EC 2.3.1.179). Catalysed by 3-oxoacyl-[acyl-carrier-protein] synthase II: Theco_2135.
- 3-Oxostearoyl-[acp] => (3R)-3-Hydroxyoctadecanoyl-[acyl-carrier protein]. 3-Oxostearoyl-[acp] + NADPH + H+ <=> (3R)-3-Hydroxyoctadecanoyl-[acyl-carrier protein] + NADP+ (R07763, EC 1.1.1.100). Catalysed by 3-oxoacyl-[acyl-carrier protein] reductase: Theco_0869, Theco_2035, Theco_2137, Theco_2874, Theco_2918.
- (3R)-3-Hydroxyoctadecanoyl-[acyl-carrier protein] => (2E)-Octadecenoyl-[acp]. (3R)-3-Hydroxyoctadecanoyl-[acyl-carrier protein] <=> (2E)-Octadecenoyl-[acp] + H2O (R07764, EC 2.3.1.-, 4.2.1.-). Catalysed by 3-hydroxyacyl-[acyl-carrier-protein] dehydratase: Theco_3832.
- (2E)-Octadecenoyl-[acp] => Octadecanoyl-[acyl-carrier protein]. (2E)-Octadecenoyl-[acp] + NADH + H+ <=> Octadecanoyl-[acyl-carrier protein] + NAD+ (R07765, EC 1.3.1.9). Catalysed by enoyl-[acyl-carrier protein] reductase I: Theco_3027.

## Modules complete in this genome
- Fatty acid biosynthesis, initiation (M00082)
- Fatty acid biosynthesis, elongation (M00083)
